# Fatty acid degradation - Zymomonas mobilis subsp. mobilis NCIMB 11163
KEGG pathway zmn00071
Organism: Zymomonas mobilis subsp. mobilis NCIMB 11163 (Prokaryotes > Bacteria > Alphaproteobacteria > Zymomonas)
Projected from a reference pathway through KEGG orthologs, so not all of it need apply to this organism.
Class: Metabolism > Lipid metabolism

Reactions
Palmitoyl-CoA => trans-Hexadec-2-enoyl-CoA. Palmitoyl-CoA + FAD <=> trans-Hexadec-2-enoyl-CoA + FADH2 (R01279, EC 1.3.8.7). Catalysed by acyl-CoA dehydrogenase: Za10_0769.
Tetradecanoyl-CoA => trans-Tetradec-2-enoyl-CoA. Tetradecanoyl-CoA + FAD <=> trans-Tetradec-2-enoyl-CoA + FADH2 (R03990, EC 1.3.8.7). Catalysed by acyl-CoA dehydrogenase: Za10_0769.
Lauroyl-CoA => 2-trans-Dodecenoyl-CoA. Lauroyl-CoA + FAD <=> 2-trans-Dodecenoyl-CoA + FADH2 (R03857, EC 1.3.8.7). Catalysed by acyl-CoA dehydrogenase: Za10_0769.
Decanoyl-CoA => trans-Dec-2-enoyl-CoA. Decanoyl-CoA + FAD <=> trans-Dec-2-enoyl-CoA + FADH2 (R04754, EC 1.3.8.7). Catalysed by acyl-CoA dehydrogenase: Za10_0769.
Octanoyl-CoA => trans-Oct-2-enoyl-CoA. Octanoyl-CoA + FAD <=> trans-Oct-2-enoyl-CoA + FADH2 (R03777, EC 1.3.8.7). Catalysed by acyl-CoA dehydrogenase: Za10_0769.
Hexanoyl-CoA => trans-Hex-2-enoyl-CoA. Hexanoyl-CoA + FAD <=> trans-Hex-2-enoyl-CoA + FADH2 (R04751, EC 1.3.8.7). Catalysed by acyl-CoA dehydrogenase: Za10_0769.
Butanoyl-CoA => Crotonoyl-CoA. Butanoyl-CoA + FAD <=> FADH2 + Crotonoyl-CoA (R01175, EC 1.3.8.7). Catalysed by acyl-CoA dehydrogenase: Za10_0769.
Primary alcohol <=> Aldehyde. Primary alcohol + NAD+ <=> Aldehyde + NADH + H+ (R00623, EC 1.1.1.1). Catalysed by S-(hydroxymethyl)glutathione dehydrogenase / alcohol dehydrogenase: Za10_1498; alcohol dehydrogenase, propanol-preferring: Za10_0095; alcohol dehydrogenase: Za10_1617.
